ABC transporters - Granulibacter bethesdensis CGDNIH2
KEGG pathway gbh02010
Organism: Granulibacter bethesdensis CGDNIH2 (Prokaryotes > Bacteria > Alphaproteobacteria > Granulibacter)
Genes are placed on KEGG's reference pathway by orthology. The organism may not use every step.
Only part of this genome's gene assignments is listed here.
Class: Environmental Information Processing > Membrane transport

Interactions and regulation (reference wiring, genes placed by orthology):
Sulfate/Thiosulfate is linked to GbCGDNIH2_1899 [cysA] (relation type not given).
Orthophosphate is linked to GbCGDNIH2_0913 [pstB] (relation type not given).
Lipopolysaccharide is linked to GbCGDNIH2_1819 [wzt] (relation type not given).
Alkanesulfonate is linked to GbCGDNIH2_0538 [ssuB]/GbCGDNIH2_1268 [ssuB] (relation type not given).
Molybdate is linked to GbCGDNIH2_2124 [modC] (relation type not given).
L-Amino acid is linked to GbCGDNIH2_0020 [aapP] (relation type not given).
Lipopolysaccharide is linked to GbCGDNIH2_0697 [lptB] (relation type not given).
Heme is linked to GbCGDNIH2_0405 [ccmA] (relation type not given).
Betaine/Choline/L-Proline is linked to GbCGDNIH2_0086 [proV] (relation type not given).
Urea is linked to GbCGDNIH2_1835 [urtB] (relation type not given).
Phospholipid is linked to the complex of GbCGDNIH2_2219 [mlaE] + GbCGDNIH2_2403 [mlaC] (relation type not given).

Genes:
GbCGDNIH2_0086: Glycine betaine/L-proline transport ATP-binding protein proV [K02000; EC 7.6.2.9]
GbCGDNIH2_2124: Molybdenum transport ATP-binding protein modC [K02017; EC 7.3.2.5]
GbCGDNIH2_0913: Phosphate transport ATP-binding protein pstB [K02036; EC 7.3.2.1]
GbCGDNIH2_1899: Sulfate transport ATP-binding protein cysA [K02045; EC 7.3.2.3]
GbCGDNIH2_2219: ABC transporter permease protein [K02066]
GbCGDNIH2_0405: Heme exporter protein A [K02193; EC 7.6.2.5]
GbCGDNIH2_0697: ABC transporter ATP-binding protein [K06861; EC 7.5.2.5]
GbCGDNIH2_2403: Toluene transport system Ttg2D protein [K07323]
GbCGDNIH2_1819: Polysaccharide export ATP-binding protein [K09691; EC 7.5.2.14]
GbCGDNIH2_0131: Cell division ATP-binding protein ftsE [K09812]
GbCGDNIH2_0020: General L-amino acid transport ATP-binding protein aapP [K09972; EC 7.4.2.1]
GbCGDNIH2_1628: Transporter [K11085; EC 7.5.2.6]
GbCGDNIH2_1835: Amide-urea transport system permease protein [K11960]
GbCGDNIH2_1988: Oligopeptide transport system permease protein oppC [K13895]
GbCGDNIH2_1987: Oligopeptide transport ATP-binding protein oppF [K13896]
GbCGDNIH2_0538: Alkanesulfonates transport ATP-binding protein [K15555; EC 7.6.2.14]
GbCGDNIH2_1268: Alkanesulfonates transport ATP-binding protein [K15555; EC 7.6.2.14]
GbCGDNIH2_0875: ABC transporter ATP-binding protein [K16012]
